Lactobacillus oris strain J-1 (Tjmoutinho/Lactobacillus): Tryptophan metabolism
Organism: Limosilactobacillus oris
3 reactions and 4 genes.
The model file names no subsystems; reactions are grouped by the subsystem or pathway that their identifiers have in BiGG, VMH, KEGG or MetaCyc, so a group may be only a fragment of its pathway.

1. rxn03366 (rxn03366_c), EC 1.2.1.-
   H2O + NADP + 5-(2'-Formylethyl)-4,6-dihydroxypicolinate ⇌ NADPH + 2 H+ + 5-(2'-Carboxyethyl)-4,6-dihydroxypicolinate  (cytosol)
   Genes: 1632_._6_._peg_._3019 or 1632_._6_._peg_._3193

2. rxn03365 (rxn03365_c), EC 1.2.1.-
   H2O + NAD + 5-(2'-Formylethyl)-4,6-dihydroxypicolinate ⇌ NADH + 2 H+ + 5-(2'-Carboxyethyl)-4,6-dihydroxypicolinate  (cytosol)
   Genes: 1632_._6_._peg_._3019 or 1632_._6_._peg_._3193

3. Indole-3-acetamide amidohydrolase (rxn02222_c), EC 3.5.1.4
   H2O + Indole-3-acetamide → NH3 + Indoleacetate  (cytosol)
   Genes: 1632_._6_._peg_._1552 or 1632_._6_._peg_._912

Genes: 1632_._6_._peg_._3019, 1632_._6_._peg_._3193, 1632_._6_._peg_._1552, 1632_._6_._peg_._912